SRR9205933.asm1 (Gibbons-Lab/2021_microbiome_course_data): Selenoamino acid metabolism
Organism: an organism or community that the file does not name
6 reactions and 6 genes.
The model file names no subsystems; reactions are grouped by the subsystem or pathway that their identifiers have in BiGG, VMH, KEGG or MetaCyc, so a group may be only a fragment of its pathway.

- H2O + Se-Adenosylselenohomocysteine -> Adenosine + Selenohomocysteine in the cytosol. Se-Adenosylselenohomocysteine hydrolase (EC 3.3.1.1), encoded by k141_48_262.
- H2O + Se-Adenosylselenohomocysteine <-> Adenosine + Selenohomocysteine in the cytosol. Se-Adenosylselenohomocysteine hydrolase (EC 3.3.1.1), encoded by k141_48_262.
- ATP + H+ + Selenate -> Adenylylselenate + Diphosphate in the cytosol. Selenate adenylyltransferase (EC 2.7.7.4), encoded by k141_2_51 or (k141_2_49 and k141_2_50).
- Adenylylselenate + ATP -> 3'-Phosphoadenylylselenate + ADP + H+ in the cytosol. Adenylyl-selenate kinase (EC 2.7.1.25), encoded by k141_2_51 or (k141_2_49 and k141_2_50).
- O-Acetyl-L-serine + Selenide -> Acetate + Selenocysteine in the cytosol. O3-Acetyl-L-serine acetate-lyase (adding hydrogen sulfide), cytosol (EC 2.5.1.47), encoded by k141_66_57.
- NADPH + Selenocysteine -> L-Alanine + NADP+ + Selenide in the cytosol. Selenocysteine lyase (nadph), encoded by k141_71_40.